xh1_transposed_filled_constrained (YahyaFarooqi/AntiGEM): Valine, leucine, and isoleucine metabolism
Organism: Bacillus subtilis subsp. subtilis str. 168
15 reactions and 14 genes.
The model file names no subsystems; reactions are grouped by the subsystem or pathway that their identifiers have in BiGG, VMH, KEGG or MetaCyc, so a group may be only a fragment of its pathway.

reaction | equation | compartment | EC | gene rule | PMID
Acyl CoA dehydrogenase  isobutyryl CoA | 2 Isobutyryl-CoA + O2 => 2 2-Methylprop-2-enoyl-CoA + 2 H2O | cytosol | 1.3.99.2 | ydbM or ldeJ or fadE | -
Dihydroxy-acid dehydratase (2,3-dihydroxy-3-methylbutanoate) | (R)-2,3-Dihydroxy-3-methylbutanoate => 3-Methyl-2-oxobutanoate + H2O | cytosol | 4.2.1.9 | ilvD | -
2-isopropylmalate synthase | 3-Methyl-2-oxobutanoate + Acetyl-CoA + H2O => 3-Carboxy-3-hydroxy-4-methylpentanoate + CoA + H+ | cytosol | 2.3.3.13 | leuA | -
2-isopropylmalate hydratase | 2-Isopropylmaleate + H2O <=> 3-Carboxy-3-hydroxy-4-methylpentanoate | cytosol | 4.2.1.33 | leuC and leuD | -
Valine transaminase | 2-Oxoglutarate + L-Valine <=> 3-Methyl-2-oxobutanoate + L-Glutamate | cytosol | 2.6.1.42, 2.6.1.6 | ilvK or ilvE | -
Isoleucine transaminase | 2-Oxoglutarate + L-Isoleucine <=> (S)-3-Methyl-2-oxopentanoate + L-Glutamate | cytosol | 2.6.1.42 | ilvE or ilvK | -
Leucine transaminase | 2-Oxoglutarate + L-Leucine <=> 4-Methyl-2-oxopentanoate + L-Glutamate | cytosol | 2.6.1.42, 2.6.1.6, 2.6.1.67 | ilvK or ilvE | -
3-isopropylmalate dehydrogenase | 3-Carboxy-2-hydroxy-4-methylpentanoate + NAD+ => 3-Carboxy-4-methyl-2-oxopentanoate + H+ + NADH | cytosol | 1.1.1.85 | leuB | -
2-Oxo-4-methyl-3-carboxypentanoate decarboxylation | 3-Carboxy-4-methyl-2-oxopentanoate + H+ => 4-Methyl-2-oxopentanoate + CO2 | cytosol | 1.1.1.85 | - | -
3-isopropylmalate dehydratase | 3-Carboxy-2-hydroxy-4-methylpentanoate <=> 2-Isopropylmaleate + H2O | cytosol | 4.2.1.33 | leuC and leuD | -
Ketol-acid reductoisomerase (2,3-dihydroxy-3-methylbutanoate) | (R)-2,3-Dihydroxy-3-methylbutanoate + NADP+ <=> (S)-2-Acetolactate + H+ + NADPH | cytosol | 1.1.1.86, 1.1.1.383 | ilvC | -
Acetolactate synthase | H+ + 2 Pyruvate => (S)-2-Acetolactate + CO2 | cytosol | 2.2.1.6 | (ilvB and ilvH) or alsS | -
2-aceto-2-hydroxybutanoate synthase | 2-Oxobutanoate + H+ + Pyruvate => (S)-2-Aceto-2-hydroxybutanoate + CO2 | cytosol | 2.2.1.6 | alsS or (ilvB and ilvH) | -
Ketol-acid reductoisomerase (2-Acetolactate) | (S)-2-Aceto-2-hydroxybutanoate + H+ + NADPH <=> (R)-2,3-Dihydroxy-3-methylpentanoate + NADP+ | cytosol | 1.1.1.86 | ilvC | -
Dihydroxy-acid dehydratase (2,3-dihydroxy-3-methylpentanoate) | (R)-2,3-Dihydroxy-3-methylpentanoate => (S)-3-Methyl-2-oxopentanoate + H2O | cytosol | 4.2.1.9 | ilvD | -